# Oxidative phosphorylation - Flavobacterium psychrophilum V3-5
KEGG pathway fpv00190
Organism: Flavobacterium psychrophilum V3-5 (Prokaryotes > Bacteria > Bacteroidota > Flavobacterium)
The steps and any description are KEGG's general ones. This genome's genes are matched to them by orthology.
Class: Metabolism > Energy metabolism

Reactions:
* Succinate + Quinone => Fumarate + Hydroquinone. Quinone + Succinate <=> Hydroquinone + Fumarate (R02164, EC 1.3.5.1). Catalysed by succinate dehydrogenase flavoprotein subunit: sdhA (IA03_00410); succinate dehydrogenase iron-sulfur subunit: IA03_00420; succinate dehydrogenase cytochrome b subunit: IA03_00405.
* Ubiquinone + NADH + H+ => Ubiquinol + NAD+. Ubiquinone + NADH + H+ + 4 H+ <=> Ubiquinol + NAD+ + 4 H+ (R11945, EC 7.1.1.2). Catalysed by NADH-quinone oxidoreductase subunit A: IA03_11030; NADH-quinone oxidoreductase subunit B: IA03_11025; NADH-quinone oxidoreductase subunit C: IA03_11020; NADH-quinone oxidoreductase subunit D: IA03_11015; NADH-quinone oxidoreductase subunit E: IA03_11010; NADH-quinone oxidoreductase subunit F: IA03_11005; NADH-quinone oxidoreductase subunit G: IA03_10995; NADH-quinone oxidoreductase subunit H: IA03_10990; NADH-quinone oxidoreductase subunit I: IA03_10985; NADH-quinone oxidoreductase subunit J: IA03_10980; NADH-quinone oxidoreductase subunit K: IA03_10975; NADH-quinone oxidoreductase subunit L: IA03_10970; NADH-quinone oxidoreductase subunit M: IA03_10965; NADH-quinone oxidoreductase subunit N: IA03_10960.

Other genes on the map:
* IA03_09440: NADH dehydrogenase [K03885; EC 1.6.5.9]
* IA03_10385: protoheme IX farnesyltransferase [K02257; EC 2.5.1.141]
* IA03_10390: cytochrome oxidase subunit III [K02276; EC 7.1.1.9]
* IA03_10395: cytochrome oxidase subunit III [K02276; EC 7.1.1.9]
* IA03_01845: cytochrome C oxidase [K02274; EC 7.1.1.9]
* IA03_01840: cytochrome C oxidase subunit II [K02275; EC 7.1.1.9]
* IA03_07950: heme A synthase [K02259; EC 1.17.99.9]
* IA03_04310: cytochrome oxidase subunit I [K00404; EC 7.1.1.9]
* IA03_04305: cytochrome C oxidase [K00405]
* IA03_05500: bifunctional cbb3-type cytochrome c oxidase subunit I/II [K15862; EC 7.1.1.9]
* IA03_05505: cytochrome C oxidase subunit IV [K00407]
* IA03_05510: cytochrome C oxidase subunit III [K00406]
* IA03_00105: cytochrome C552 [K08738]
* IA03_12195: ATP F0F1 synthase subunit alpha [K02111; EC 7.1.2.2, 7.2.2.1]
* IA03_00515: ATP synthase subunit beta [K02112; EC 7.1.2.2, 7.2.2.1]
* IA03_12190: ATP F0F1 synthase subunit gamma [K02115]
* IA03_12200: ATP synthase subunit delta [K02113]
* IA03_00520: ATP synthase subunit delta [K02114]
* IA03_12215: ATP synthase F0 subunit A [K02108]
* IA03_12205: ATP F0F1 synthase subunit B [K02109]
* IA03_12210: ATP synthase subunit C [K02110]
* IA03_01635: inorganic pyrophosphatase [K01507; EC 3.6.1.1]
* IA03_04555: polyphosphate kinase [K00937; EC 2.7.4.1]

Modules complete in this genome:
* Cytochrome c oxidase, cbb3-type (M00156)
* NADH:quinone oxidoreductase, prokaryotes (M00144)
* Cytochrome c oxidase, prokaryotes (M00155)
* F-type ATPase, prokaryotes and chloroplasts (M00157)
